Model Exported from COBRA Toolbox (emilpaulitz/PCM): MetaCyc:sucrose degradation II (sucrose synthase)
Organism: an organism or community that the file does not name
8 reactions and 3 genes.

reaction | equation | compartment | EC | gene rule | PMID
PGM_h: Phosphoglucomutase | beta-D-glucose 6-phosphate + 0.0395638 prot_G01274 → Glucose 1-phosphate | chloroplast | 5.4.2.2 | ATTul_0_5G50380 | -
PGM_h_REV: Phosphoglucomutase (reversible) | Glucose 1-phosphate + 0.11664 prot_G01274 → beta-D-glucose 6-phosphate | chloroplast | 5.4.2.2 | ATTul_0_5G50380 | -
R08639: alpha-D-glucose 1,6-phosphomutase | 2 H+, proton + Glucose 1-phosphate + 0.11664 prot_G01274 → D-Glucose 6-phosphate | chloroplast | 5.4.2.2 | ATTul_0_5G50380 | -
R08639_REV: alpha-D-glucose 1,6-phosphomutase (reversible) | D-Glucose 6-phosphate + 0.0395638 prot_G01274 → 2 H+, proton + Glucose 1-phosphate | chloroplast | 5.4.2.2 | ATTul_0_5G50380 | -
UGPase_h: UDPG pyrophosphorylase | Uridine triphosphate + H+, proton + Glucose 1-phosphate + 0.0365105 prot_G00810 → Diphosphate, Pyrophosphate + UDP-Glucose | chloroplast | 2.7.7.9 | ATTul_0_3G50920 | -
UGPase_h_REV: UDPG pyrophosphorylase (reversible) | Diphosphate, Pyrophosphate + UDP-Glucose + 0.0365105 prot_G00810 → Uridine triphosphate + H+, proton + Glucose 1-phosphate | chloroplast | 2.7.7.9 | ATTul_0_3G50920 | -
R02740: alpha-D-Glucose 6-phosphate ketol-isomerase | alpha-D-Glucose 6-phosphate + 0.00466817 prot_G01107 → D-Fructose 6-phosphate | chloroplast | 5.3.1.9 | ATTul_0_4G31990 | -
R02740_REV: alpha-D-Glucose 6-phosphate ketol-isomerase (reversible) | D-Fructose 6-phosphate + 0.0239154 prot_G01107 → alpha-D-Glucose 6-phosphate | chloroplast | 5.3.1.9 | ATTul_0_4G31990 | -